Glycerolipid metabolism in an organism or community that the file does not name
Subsystem of PR_BF_Cellulose (itsamit/BovineGut), a genome-scale metabolic model of an organism or community that the file does not name. It holds 4 reactions and 5 genes.
The model file names no subsystems; reactions are grouped by the subsystem or pathway that their identifiers have in BiGG, VMH, KEGG or MetaCyc, so a group may be only a fragment of its pathway.

1. ATP:glycerol 3-phosphotransferase (rxn00615_c0bf), EC 2.7.1.30
   ATP + Glycerol <-> ADP + H+ + Glycerol-3-phosphate  (c0bf)
   Genes: fig|6666666.1032887.peg.3258

2. Glycerol:NAD+ oxidoreductase (rxn00763_c0bf), EC 1.1.1.-, 1.1.1.1, 1.1.1.21
   NAD + Glycerol <-> NADH + H+ + D-Glyceraldehyde  (c0bf)
   Genes: fig|6666666.1032887.peg.578 or fig|6666666.1032887.peg.3597

3. D-Glyceraldehyde:NAD+ oxidoreductase (rxn01286_c0bf), EC 1.2.1.3
   H2O + NAD + D-Glyceraldehyde -> NADH + 2 H+ + Glycerate  (c0bf)
   Genes: fig|6666666.1032887.peg.4136

4. Digalactosyl-diacylglycerol galactohydrolase (rxn11609_c0bf), EC 3.2.1.22
   DGDG + H2O <-> MGDG + Galactose  (c0bf)
   Genes: fig|6666666.1032887.peg.1023

Genes: fig|6666666.1032887.peg.3258, fig|6666666.1032887.peg.578, fig|6666666.1032887.peg.3597, fig|6666666.1032887.peg.1023, fig|6666666.1032887.peg.4136